Pseudomonas_A_stutzeri_MAG_01__testmultiplegenomes_RAST_fbamodel_SEED_model (TheMEMOLab/SalmonMicrobialGenomeAtlas_SMGA): Phenylalanine metabolism
Organism: an organism or community that the file does not name
7 reactions and 25 genes.
The model file names no subsystems; reactions are grouped by the subsystem or pathway that their identifiers have in BiGG, VMH, KEGG or MetaCyc, so a group may be only a fragment of its pathway.

1. acetaldehyde:NAD+ oxidoreductase (CoA-acetylating) (rxn00171_c0), EC 1.2.1.10
   NAD + CoA + Acetaldehyde <=> NADH + Acetyl-CoA + H+  (cytosol_0)
   Genes: Pseudomonas_A_stutzeri_MAG_01__testmultiplegenomes.RAST.CDS.2357 or Pseudomonas_A_stutzeri_MAG_01__testmultiplegenomes.RAST.CDS.4063 or Pseudomonas_A_stutzeri_MAG_01__testmultiplegenomes.RAST.CDS.2840 or Pseudomonas_A_stutzeri_MAG_01__testmultiplegenomes.RAST.CDS.3874 or Pseudomonas_A_stutzeri_MAG_01__testmultiplegenomes.RAST.CDS.2930 or Pseudomonas_A_stutzeri_MAG_01__testmultiplegenomes.RAST.CDS.418 or Pseudomonas_A_stutzeri_MAG_01__testmultiplegenomes.RAST.CDS.1337

2. Succinyl-CoA:acetyl-CoA C-acyltransferase (rxn00598_c0), EC 2.3.1.-, 2.3.1.16, 2.3.1.174
   Acetyl-CoA + 5 H+ + Succinyl-CoA => CoA + 3-Oxoadipyl-CoA  (cytosol_0)
   Genes: Pseudomonas_A_stutzeri_MAG_01__testmultiplegenomes.RAST.CDS.3181 or Pseudomonas_A_stutzeri_MAG_01__testmultiplegenomes.RAST.CDS.240

3. (S)-3-hydroxyacyl-CoA:NAD+ oxidoreductase (rxn04750_c0), EC 1.1.1.157, 1.1.1.35
   NAD + 4 H+ + (3S)-3-Hydroxyadipyl-CoA <=> NADH + 3-Oxoadipyl-CoA  (cytosol_0)
   Genes: Pseudomonas_A_stutzeri_MAG_01__testmultiplegenomes.RAST.CDS.241 or Pseudomonas_A_stutzeri_MAG_01__testmultiplegenomes.RAST.CDS.2822 or Pseudomonas_A_stutzeri_MAG_01__testmultiplegenomes.RAST.CDS.2977 or Pseudomonas_A_stutzeri_MAG_01__testmultiplegenomes.RAST.CDS.681 or Pseudomonas_A_stutzeri_MAG_01__testmultiplegenomes.RAST.CDS.2928

4. 2-phenylacetamide amidohydrolase (rxn01843_c0), EC 3.5.1.4
   H2O + H+ + 2-Phenylacetamide <=> NH3 + PACT  (cytosol_0)
   Genes: Pseudomonas_A_stutzeri_MAG_01__testmultiplegenomes.RAST.CDS.1330 or Pseudomonas_A_stutzeri_MAG_01__testmultiplegenomes.RAST.CDS.4611

5. L Phenylalanine tetrahydrobiopterin oxygen oxidoreductase 4 hydroxylating (rxn01315_c0), EC 1.14.16.1
   O2 + L-Phenylalanine + Tetrahydrobiopterin => H2O + L-Tyrosine + Dihydrobiopterin  (cytosol_0)
   Genes: Pseudomonas_A_stutzeri_MAG_01__testmultiplegenomes.RAST.CDS.1686

6. L-Phenylalanine:2-oxoglutarate aminotransferase (rxn00493_c0), EC 2.6.1.1, 2.6.1.5, 2.6.1.57
   2-Oxoglutarate + L-Phenylalanine <=> L-Glutamate + Phenylpyruvate  (cytosol_0)
   Genes: Pseudomonas_A_stutzeri_MAG_01__testmultiplegenomes.RAST.CDS.1355 or Pseudomonas_A_stutzeri_MAG_01__testmultiplegenomes.RAST.CDS.1355 or (Pseudomonas_A_stutzeri_MAG_01__testmultiplegenomes.RAST.CDS.638 and Pseudomonas_A_stutzeri_MAG_01__testmultiplegenomes.RAST.CDS.114) or (Pseudomonas_A_stutzeri_MAG_01__testmultiplegenomes.RAST.CDS.1688 or Pseudomonas_A_stutzeri_MAG_01__testmultiplegenomes.RAST.CDS.3984)

7. Phenylpyruvate:oxygen oxidoreductase (hydroxylating,decarboxylating) (rxn00999_c0), EC 1.13.11.27
   O2 + Phenylpyruvate => CO2 + 2-Hydroxyphenylacetate  (cytosol_0)
   Genes: Pseudomonas_A_stutzeri_MAG_01__testmultiplegenomes.RAST.CDS.2345 or Pseudomonas_A_stutzeri_MAG_01__testmultiplegenomes.RAST.CDS.782 or Pseudomonas_A_stutzeri_MAG_01__testmultiplegenomes.RAST.CDS.366

Genes: Pseudomonas_A_stutzeri_MAG_01__testmultiplegenomes.RAST.CDS.2357, Pseudomonas_A_stutzeri_MAG_01__testmultiplegenomes.RAST.CDS.4063, Pseudomonas_A_stutzeri_MAG_01__testmultiplegenomes.RAST.CDS.2840, Pseudomonas_A_stutzeri_MAG_01__testmultiplegenomes.RAST.CDS.3874, Pseudomonas_A_stutzeri_MAG_01__testmultiplegenomes.RAST.CDS.2930, Pseudomonas_A_stutzeri_MAG_01__testmultiplegenomes.RAST.CDS.418, Pseudomonas_A_stutzeri_MAG_01__testmultiplegenomes.RAST.CDS.1337, Pseudomonas_A_stutzeri_MAG_01__testmultiplegenomes.RAST.CDS.1330, Pseudomonas_A_stutzeri_MAG_01__testmultiplegenomes.RAST.CDS.4611, Pseudomonas_A_stutzeri_MAG_01__testmultiplegenomes.RAST.CDS.2345, Pseudomonas_A_stutzeri_MAG_01__testmultiplegenomes.RAST.CDS.782, Pseudomonas_A_stutzeri_MAG_01__testmultiplegenomes.RAST.CDS.366, Pseudomonas_A_stutzeri_MAG_01__testmultiplegenomes.RAST.CDS.1686, Pseudomonas_A_stutzeri_MAG_01__testmultiplegenomes.RAST.CDS.241, Pseudomonas_A_stutzeri_MAG_01__testmultiplegenomes.RAST.CDS.2822, Pseudomonas_A_stutzeri_MAG_01__testmultiplegenomes.RAST.CDS.2977, Pseudomonas_A_stutzeri_MAG_01__testmultiplegenomes.RAST.CDS.681, Pseudomonas_A_stutzeri_MAG_01__testmultiplegenomes.RAST.CDS.2928, Pseudomonas_A_stutzeri_MAG_01__testmultiplegenomes.RAST.CDS.3181, Pseudomonas_A_stutzeri_MAG_01__testmultiplegenomes.RAST.CDS.240, Pseudomonas_A_stutzeri_MAG_01__testmultiplegenomes.RAST.CDS.1355, Pseudomonas_A_stutzeri_MAG_01__testmultiplegenomes.RAST.CDS.638, Pseudomonas_A_stutzeri_MAG_01__testmultiplegenomes.RAST.CDS.114, Pseudomonas_A_stutzeri_MAG_01__testmultiplegenomes.RAST.CDS.1688, Pseudomonas_A_stutzeri_MAG_01__testmultiplegenomes.RAST.CDS.3984